Cysteine Metabolism in an organism or community that the file does not name
Subsystem of SRR9219980.asm1 (Gibbons-Lab/2021_microbiome_course_data), a genome-scale metabolic model of an organism or community that the file does not name. It holds 19 reactions and 29 genes.
The model file names no subsystems; reactions are grouped by the subsystem or pathway that their identifiers have in BiGG, VMH, KEGG or MetaCyc, so a group may be only a fragment of its pathway.

- 3-Sulfino-L-alanine + 2-Oxoglutarate + H+ <-> 3-Sulfinopyruvate + L-Glutamate in the cytosol. 3-sulfino-alanine transaminase (irreversible) (EC 2.6.1.1), encoded by k141_46_49. MetaNetX MNXR94980.
- Cys Gly + H2O -> L-Cysteine + Glycine in the cytosol. Alanyl aminopeptidase (cys-gly) (EC 3.4.11.1, 3.4.11.2, 3.4.11.23, 3.4.13.-, 3.4.13.18), encoded by k141_164_44 or k141_226_38 or k141_228_2 or k141_252_9 or k141_54_57 or (k141_226_38 and k141_54_57 and k141_60_11 and k141_86_31 and k141_93_80). Rhea 28783, 28784; KEGG R00899; MetaNetX MNXR95828.
- L-Cysteine + H2O -> Hydrogen sulfide + Ammonium + Pyruvate in the cytosol. Cysteine Desulfhydrase (EC 4.4.1.1, 4.4.1.28, 4.4.1.8), encoded by k141_241_25 or k141_246_40 or k141_93_22 or k141_93_23. Rhea 24931, 24932; KEGG R00782; MetaNetX MNXR96994.
- O-Acetyl-L-serine + Hydrogen sulfide -> Acetate + L-Cysteine + H+ in the cytosol. Cysteine synthase (EC 2.5.1.47, 2.5.1.65), encoded by k141_231_6 or k141_233_55 or k141_246_39 or k141_246_69. Rhea 14829, 14830; KEGG R00897; MetaNetX MNXR97007.
- L-Cysteine <-> L-Alanine + Sulfur in the cytosol. Cysteine desulfurase, encoded by k141_252_9. MetaNetX MNXR138195.
- 2-Oxoglutarate + L-Cysteine -> L-Glutamate + Mercaptopyruvate in the cytosol. Cysteine transaminase (EC 2.6.1.1, 2.6.1.3), encoded by k141_241_36 or k141_46_49. Rhea 17441, 17442; KEGG R00895, R00896; MetaNetX MNXR96990.
- Hydrogen cyanide + Mercaptopyruvate -> H+ + Pyruvate + Thiocyanate in the cytosol. 3-mercaptopyruvate sulfurtransferase (EC 2.8.1.2), no gene assigned. Rhea 21740, 21741; KEGG R03106; MetaNetX MNXR138585.
- O-Acetyl-L-serine + Hydrogen sulfide -> Acetate + L-Cysteine + H+ in the cytosol. Cysteine synthase (EC 2.5.1.47, 2.5.1.65), encoded by k141_233_55 or k141_246_69. Rhea 14829, 14830; KEGG R00897; MetaNetX MNXR97007.
- 3-Sulfino-L-alanine + 2-Oxoglutarate + H+ -> 3-Sulfinopyruvate + L-Glutamate in the cytosol. ASPA2, encoded by k141_46_49.
- ATP + GTP + H2O + Sulfate -> Adenosine 5'-phosphosulfate + GDP + Phosphate + Diphosphate in the cytosol. Sulfate adenyltransferase (EC 2.7.7.4), encoded by k141_99_36 and k141_99_37. MetaNetX MNXR104241.
- Adenosine 5'-phosphosulfate + ATP -> ADP + H+ + 3'-Phosphoadenylyl sulfate in the cytosol. Adenylyl-sulfate kinase (EC 2.7.1.25), encoded by k141_99_37 or (k141_99_36 and k141_99_37). Rhea 24152, 24153; KEGG R00509; MetaNetX MNXR95159.
- 3'-Phosphoadenylyl sulfate + Reduced thioredoxin -> 2 H+ + Adenosine 3',5'-bisphosphate + Sulfite + Oxidized thioredoxin in the cytosol. Phosphoadenylyl-sulfate reductase (thioredoxin) (EC 1.8.4.8), encoded by k141_188_54 or k141_188_55 or k141_240_121 or k141_71_5. KEGG R02021; MetaNetX MNXR102376.
- H2O + Adenosine 3',5'-bisphosphate -> AMP + Phosphate in the cytosol. 3',5'-bisphosphate nucleotidase (EC 3.1.3.7, 3.1.3.97), encoded by k141_108_47. Rhea 10040, 10041; KEGG R00188; MetaNetX MNXR96321.
- 5 H+ + 3 NADPH + Sulfite -> 3 H2O + Hydrogen sulfide + 3 NADP+ in the cytosol. Sulfite reductase (NADPH2) (EC 1.8.1.2), encoded by k141_54_21 or k141_89_12. Rhea 13801, 13802; KEGG R00858; MetaNetX MNXR104650.
- Glutaredoxin (reduced) + 3'-Phosphoadenylyl sulfate -> Glutaredoxin (oxidized) + 2 H+ + Adenosine 3',5'-bisphosphate + Sulfite in the cytosol. Phosphoadenylyl-sulfate reductase (glutaredoxin) (EC 1.8.4.8), encoded by k141_163_12. MetaNetX MNXR102377.
- Acetyl-CoA + L-Serine <-> O-Acetyl-L-serine + CoA in the cytosol. Serine O-acetyltransferase (EC 2.3.1.30), encoded by k141_246_68. Rhea 24560, 24561; KEGG R00586; MetaNetX MNXR104275.
- O-Acetyl-L-serine + Reduced thioredoxin + Thiosulfate -> Acetate + L-Cysteine + H+ + Sulfite + Oxidized thioredoxin in the cytosol. Cysteine synthase  Thiosulfate (EC 2.5.1.47, 2.5.1.49, 4.2.99.8), encoded by k141_231_6 or k141_233_55 or k141_246_69. KEGG R04859; MetaNetX MNXR95636.
- O-Acetyl-L-serine + Thiosulfate -> Acetate + S-Sulfo-L-cysteine in the cytosol. O-acetyl-L-serine sulfhydrylase (EC 2.5.1.47), encoded by k141_233_55 or k141_246_69 or k141_93_23. Rhea 30891, 30892; KEGG R03132; MetaNetX MNXR95415.
- 2 Reduced glutathione + S-Sulfo-L-cysteine -> L-Cysteine + Oxidized glutathione + H+ + Sulfite in the cytosol. S-sulfo-L-cysteine sulfite lyase, no gene assigned. MetaNetX MNXR104299.